A KEGG organism pathway
Organism: Brucella abortus NCTC 10505 (Prokaryotes > Bacteria > Alphaproteobacteria > Brucella)
Derived from the reference map by orthology, which does not show that the pathway is active here.

[Reactions]
  1-Acyl-sn-glycerol 3-phosphate => Phosphatidate. Phosphatidate + CoA <=> 1-Acyl-sn-glycerol 3-phosphate + Acyl-CoA (R02241, EC 2.3.1.51). Catalysed by 1-acyl-sn-glycerol-3-phosphate acyltransferase: DO78_1834.
  Glycerol => sn-Glycerol 3-phosphate. ATP + Glycerol <=> ADP + sn-Glycerol 3-phosphate (R00847, EC 2.7.1.30). Catalysed by glycerol kinase: glpK (DO78_2298).
  Acyl phosphate + sn-Glycerol 3-phosphate => 1-Acyl-sn-glycerol 3-phosphate. Acyl phosphate + sn-Glycerol 3-phosphate <=> 1-Acyl-sn-glycerol 3-phosphate + Orthophosphate (R12241, EC 2.3.1.275). Catalysed by acyl phosphate:glycerol-3-phosphate acyltransferase: plsY (DO78_2445).
  1,2-Diacyl-sn-glycerol => Phosphatidate. ATP + 1,2-Diacyl-sn-glycerol <=> ADP + Phosphatidate (R02240, EC 2.7.1.107). Catalysed by diacylglycerol kinase (ATP): DO78_924.
  Glycerone => Glycerone phosphate. Phosphoenolpyruvate + Glycerone <=> Pyruvate + Glycerone phosphate (R01012, EC 2.7.1.121). Catalysed by phosphoenolpyruvate---glycerone phosphotransferase subunit DhaK: DO78_1499, DO78_1502; phosphoenolpyruvate---glycerone phosphotransferase subunit DhaL: dhaL (DO78_1498), dhaL (DO78_1501).
  D-Glyceraldehyde <=> D-Glycerate. D-Glyceraldehyde + NAD+ + H2O <=> D-Glycerate + NADH + H+ (R01752, EC 1.2.1.3). Catalysed by aldehyde dehydrogenase (NAD+): DO78_129, aldA (DO78_2512), DO78_2837.
  D-Glycerate => 2-Phospho-D-glycerate. D-Glycerate + ATP <=> 2-Phospho-D-glycerate + ADP (R08572, EC 2.7.1.165). Catalysed by glycerate 2-kinase: DO78_308.
  Acyl-[acyl-carrier protein] => Acyl phosphate. Acyl-[acyl-carrier protein] + Orthophosphate <=> Acyl phosphate + Acyl-carrier protein (R12240, EC 2.3.1.274). Catalysed by phosphate acyltransferase: plsX (DO78_697).

The pathway described above: Glycerolipid metabolism - Brucella abortus NCTC 10505
KEGG pathway babc00561
Class: Metabolism > Lipid metabolism
